Lysine biosynthesis in Bacteroides sp. D1
Subsystem of 556258.0 (lanl/friendlyNets), a genome-scale metabolic model of Bacteroides sp. D1. It holds 14 reactions and 10 genes.
The model file names no subsystems; reactions are grouped by the subsystem or pathway that their identifiers have in BiGG, VMH, KEGG or MetaCyc, so a group may be only a fragment of its pathway.

1. L-aspartate-4-semialdehyde hydro-lyase [adding pyruvate and cyclizing; (2S,4S)-4-hydroxy-2,3,4,5-tetrahydrodipicolinate-forming], EC 4.3.3.7
   Pyruvate + L-Aspartate4-semialdehyde <=> (2S,4S)-4-Hydroxy-2,3,4,5-tetrahydrodipicolinate + H2O + H+  (cytosol)
   Genes: EEO52452.1 or EEO49044.2

2. 2,3,4,5-tetrahydrodipicolinate:NADP+ 4-oxidoreductase
   H2O + NADP + tetrahydrodipicolinate <=> NADPH + H+ + (2S,4S)-4-Hydroxy-2,3,4,5-tetrahydrodipicolinate  (cytosol)
   Genes: EEO48568.1

3. 2,3,4,5-tetrahydrodipicolinate:NAD+ 4-oxidoreductase, EC 1.17.1.8
   H2O + NAD + tetrahydrodipicolinate <=> NADH + H+ + (2S,4S)-4-Hydroxy-2,3,4,5-tetrahydrodipicolinate  (cytosol)
   Genes: EEO48568.1

4. LL-2,6-Diaminoheptanedioate 2-epimerase, EC 5.1.1.7
   LL-2,6-Diaminopimelate <=> meso-2,6-Diaminopimelate  (cytosol)
   Genes: EEO52092.1

5. UDP-N-acetylmuramoyl-L-alanyl-D-glutamate:(L)-meso-2,6-diaminoheptanedioate gamma-ligase (ADP-forming), EC 6.3.2.13
   UDP-N-acetylmuramoyl-L-alanyl-D-glutamate + ATP + meso-2,6-Diaminopimelate => ADP + Phosphate + H+ + UDP-N-acetylmuramoyl-L-alanyl-D-gamma-glutamyl-meso-2-6-diaminopimelate  (cytosol)
   Genes: EEO48418.1

6. UDP-N-acetylmuramoyl-L-alanyl-D-glutamyl-meso-2,6-diaminoheptanedioate:D-alanyl-D-alanine ligase(ADP-forming), EC 6.3.2.10, 6.3.2.15
   ATP + Ala-Ala + UDP-N-acetylmuramoyl-L-alanyl-D-gamma-glutamyl-meso-2-6-diaminopimelate => ADP + Phosphate + H+ + UDP-N-acetylmuramoyl-L-alanyl-D-glutamyl-6-carboxy-L-lysyl-D-alanyl- D-alanine  (cytosol)
   Genes: EEO51537.2 or EEO50466.1

7. meso-2,6-diaminoheptanedioate:NADP+ oxidoreductase (deaminating), EC 1.4.1.16
   H2O + NADP + meso-2,6-Diaminopimelate <=> L-2-Amino-6-oxopimelate + NADPH + NH3 + H+  (cytosol)
   Genes: EEO51623.2

8. rxn03012, EC 3.5.99.-
   L-2-Amino-6-oxopimelate => H2O + H+ + tetrahydrodipicolinate  (cytosol)

9. 2,3,4,5-Tetrahydrodipicolinate:NADP+ oxidoreductase, EC 1.3.1.26
   NADP + tetrahydrodipicolinate <=> NADPH + H+ + Dihydrodipicolinate  (cytosol)
   Genes: EEO48568.1

10. Acetyl-CoA:L-2,3,4,5-tetrahydrodipicolinate N2-acetyltransferase, EC 2.3.1.89
   H2O + Acetyl-CoA + tetrahydrodipicolinate => CoA + L-2-Acetamido-6-oxopimelate  (cytosol)

11. Acetyl-L,L-diaminopimelate aminotransferase, EC 2.6.1.-
   L-2-Acetamido-6-oxopimelate + L-Glutamate => N-acetyl-LL-2,6-diaminopimelate + 2-Oxoglutarate  (cytosol)

12. LL-2,6-diaminoheptanedioate:2-oxoglutarate aminotransferase, EC 2.6.1.83
   2-Oxoglutarate + LL-2,6-Diaminopimelate => tetrahydrodipicolinate + H2O + L-Glutamate + H+  (cytosol)
   Genes: EEO52093.1

13. N6-Acetyl-LL-2,6-diaminoheptanedioate amidohydrolase, EC 3.5.1.47
   H2O + N-acetyl-LL-2,6-diaminopimelate => Acetate + LL-2,6-Diaminopimelate  (cytosol)

14. meso-2,6-diaminoheptanedioate carboxy-lyase (L-lysine-forming), EC 4.1.1.20
   H+ + meso-2,6-Diaminopimelate => CO2 + L-Lysine  (cytosol)
   Genes: EEO50789.1

Genes: EEO52092.1, EEO48418.1, EEO51623.2, EEO50789.1, EEO52093.1, EEO51537.2, EEO50466.1, EEO48568.1, EEO52452.1, EEO49044.2